Pathway: Phenylalanine metabolism - Helicobacter pylori Sat464
KEGG pathway hpt00360
Organism: Helicobacter pylori Sat464 (Prokaryotes > Bacteria > Campylobacterota > Helicobacter)
The steps and any description are KEGG's general ones. This genome's genes are matched to them by orthology.
Class: Metabolism > Amino acid metabolism

Reactions
Phenylpyruvate <=> L-Phenylalanine. L-Phenylalanine + 2-Oxoglutarate <=> Phenylpyruvate + L-Glutamate (R00694, EC 2.6.1.1). Catalysed by aspartate aminotransferase: HPSAT_03430.
D-Phenylalanine => Phenylpyruvate. D-Phenylalanine + H2O + Quinone <=> Phenylpyruvate + Ammonia + Hydroquinone (R01374, EC 1.4.5.1). Catalysed by D-amino-acid dehydrogenase: HPSAT_04615.
2-Phenylacetamide => Phenylacetic acid. 2-Phenylacetamide + H2O <=> Phenylacetic acid + Ammonia (R02540, EC 3.5.1.4). Catalysed by amidase: amiE (HPSAT_01470).
